One subsystem of Faecalibacterium_prausnitzii_A2-165_SEED_model (Waschina/gapseqEval), a genome-scale metabolic model of Faecalibacterium prausnitzii: 10 reactions and 11 genes.
The model file names no subsystems; reactions are grouped by the subsystem or pathway that their identifiers have in BiGG, VMH, KEGG or MetaCyc, so a group may be only a fragment of its pathway.

1. ATP:D-ribulose 5-phosphotransferase, EC 2.7.1.16, 2.7.1.47
   ATP + D-Ribulose <-> ADP + H+ + D-Ribulose5-phosphate  (cytosol_0)
   Genes: fig|411483.3.peg.523

2. D xylose aldose ketose isomerase, EC 5.3.1.5
   Xylose <-> D-Lyxulose  (cytosol_0)
   Genes: fig|411483.3.peg.1141

3. UTP:alpha-D-glucose-1-phosphate uridylyltransferase, EC 2.7.7.9
   UTP + Glucose-1-phosphate <-> PPi + UDP-glucose  (cytosol_0)
   Genes: fig|411483.3.peg.904

4. D Galacturonate aldose ketose isomerase, EC 5.3.1.12
   D-Galacturonate <-> D-Tagaturonate  (cytosol_0)
   Genes: fig|411483.3.peg.699

5. D-Altronate:NAD+ 3-oxidoreductase, EC 1.1.1.58
   NAD + D-Altronate <-> NADH + H+ + D-Tagaturonate  (cytosol_0)
   Genes: fig|411483.3.peg.696

6. L-ribulose-5-phosphate 3-epimerase, EC 5.-.-.-, 5.1.3.1, 5.1.3.22
   L-ribulose-5-phosphate <-> L-Xylulose 5-phosphate  (cytosol_0)
   Genes: fig|411483.3.peg.694 or fig|411483.3.peg.196

7. D-Mannonate:NAD+ 5-oxidoreductase, EC 1.1.1.57
   NAD + D-Mannonate <-> NADH + H+ + D-Fructuronate  (cytosol_0)
   Genes: fig|411483.3.peg.154 or fig|411483.3.peg.679

8. D glucuronate aldose ketose isomerase, EC 5.3.1.12
   Glucuronate <-> D-Fructuronate  (cytosol_0)
   Genes: fig|411483.3.peg.699

9. D-mannonate hydro-lyase, EC 4.2.1.8
   D-Mannonate -> H2O + 2-keto-3-deoxygluconate  (cytosol_0)
   Genes: fig|411483.3.peg.680

10. 2-Dehydro-3-deoxy-D-gluconate:NAD+ 5-oxidoreductase, EC 1.1.1.125, 1.1.1.127
   NAD + 2-keto-3-deoxygluconate <-> NADH + H+ + 2,5-Diketo-3-deoxy-D-gluconate  (cytosol_0)
   Genes: fig|411483.3.peg.687 or fig|411483.3.peg.687

Subsystem: Pentose and glucuronate interconversions